AGORA2 Escherichia coli KTE144: Arginine and proline metabolism
Organism: Escherichia coli KTE144
44 reactions and 64 genes.

1. 1-Pyrroline-4-hydroxy-2-carboxylate aminohydrolase (decyclizing) (1P4H2CBXLAH), EC 3.5.4.22
   1-Pyrroline-4-hydroxy-2-carboxylate + H2O + H+ <-> 2,5-Dioxopentanoate + Ammonium  (cytosol)
   Genes: A1YY_RS21230

2. 5-deoxyadenosine nuclosidase (5DOAN)
   5-Deoxyadenosine + H2O -> 5-deoxyribose + Adenine  (cytosol)

3. Trans-aconitate methyltransferase (ACONMT), EC 2.1.1.144
   trans-Aconitate + S-Adenosyl-L-methionine -> E-3-carboxy-2-pentenedioate 6-methyl ester + S-Adenosyl-L-homocysteine  (cytosol)
   Genes: A1YY_RS15470 or WP_001599913.1

4. S-Adenosyl-L-methionine:[myelin-basic-protein]-arginine N-omega methyltransferase (MBPAOMT)
   S-Adenosyl-L-methionine + [Myeline basic protein] L-arginine <-> S-Adenosyl-L-homocysteine + H+ + [Myeline basic protein] N(omega)-methyl-L-arginine  (cytosol)
   Genes: WP_001600833.1

5. acetylornithine transaminase (ACOTA), EC 2.6.1.11
   N(2)-acetyl-L-ornithine + 2-Oxoglutarate <-> 2-acetamido-5-oxopentanoate + L-glutamate  (cytosol)
   Genes: 1182724.3.3943_7.peg

6. glutamate 5-kinase (GLU5K), EC 2.7.2.11
   ATP + L-glutamate -> ADP + L-Glutamate 5-phosphate  (cytosol)
   Genes: 1182724.3.22.peg

7. Glutamate-5-semialdehyde dehydrogenase, reversible (G5SDr), EC 1.2.1.41
   L-Glutamate 5-phosphate + H+ + NADPH <-> L-Glutamate 5-semialdehyde + NADP+ + phosphate  (cytosol)
   Genes: 1182724.3.23.peg

8. ornithine transacetylase (ORNTAC), EC 2.3.1.35
   N(2)-acetyl-L-ornithine + L-glutamate <-> N-acetyl-L-glutamate(2-) + Ornithine  (cytosol)
   Genes: 1182724.3.3942_17.peg

9. acetylglutamate kinase (ACGK), EC 2.7.2.8
   N-acetyl-L-glutamate(2-) + ATP -> N-acetyl-L-gamma-glutamyl phosphate(3-) + ADP  (cytosol)
   Genes: (WP_001295507.1 or A1YY_RS03300) or (A1YY_RS03300 or WP_001295507.1)

10. L-Arginine:glycine amidinotransferase (ARGAMDTR)
   4-Aminobutanoate + L-arginine <-> 4-Guanidinobutanoate + Ornithine  (cytosol)
   Genes: A1YY_RS11040 or A1YY_RS03360 or A1YY_RS19005 or A1YY_RS01180

11. 4-Guanidinobutanoate amidinohydrolase (4GBTAH)
   4-Guanidinobutanoate + H2O <-> 4-Aminobutanoate + Urea  (cytosol)
   Genes: A1YY_RS21590 or WP_001599441.1

12. Adenosylmethionine Decarboxylase (ADMDC), EC 4.1.1.50
   S-Adenosyl-L-methionine + H+ -> S-Adenosylmethioninamine + CO2  (cytosol)
   Genes: A1YY_RS00645

13. allophanate hydrolase (ALPHNH), EC 3.5.1.54
   Allophanate + H2O + 3 H+ -> 2 CO2 + 2 Ammonium  (cytosol)
   Genes: A1YY_RS19620 and A1YY_RS19615

14. amidase (AMID), EC 3.5.1.4
   4-Guanidinobutanamide + H2O -> 4-Guanidinobutanoate + Ammonium  (cytosol)
   Genes: A1YY_RS22070

15. amidase (AMID2), EC 3.5.1.4
   H2O + 2-Phenylacetamide -> Ammonium + phenylacetate  (cytosol)
   Genes: A1YY_RS22070

16. amidase (AMID4), EC 3.5.1.4
   Acetamide + H2O -> Acetate + Ammonium  (cytosol)
   Genes: A1YY_RS22070

17. amidase (AMID5), EC 3.5.1.4
   Acrylamide + H2O -> acrylate + Ammonium  (cytosol)
   Genes: A1YY_RS22070

18. arginine decarboxylase (ARGDC), EC 4.1.1.19
   L-arginine + H+ -> agmatinium(2+) + CO2  (cytosol)
   Genes: A1YY_RS02530 or A1YY_RS08525 or (WP_000978644.1 or WP_001600458.1)

19. agmatinase (AGMT), EC 3.5.3.11
   agmatinium(2+) + H2O -> Putrescine + Urea  (cytosol)
   Genes: WP_000105566.1 or A1YY_RS08535

20. Spermidine:putrescine 4-aminobutyltransferase (PSCNABT)
   Putrescine + Spermidine <-> trimethylenediaminium + Homospermidine  (cytosol)
   Genes: WP_000197201.1 or A1YY_RS03395

21. Putrescine:putrescine 4-aminobutyltransferase (ammonia-forming) (PTRCABT)
   2 Putrescine <-> Homospermidine + Ammonium  (cytosol)
   Genes: A1YY_RS03395 or WP_000197201.1

22. Putrescine Transaminase (PTRCTA), EC 2.6.1.29
   2-Oxoglutarate + Putrescine -> 4-Aminobutanal + L-glutamate  (cytosol)
   Genes: A1YY_RS07720 or WP_032158997.1

23. Arginine racemase (ARGR)
   L-arginine <-> D-arginine  (cytosol)
   Genes: A1YY_RS03850 or A1YY_RS11535

24. Arginine succinyltransferase (AST), EC 2.3.1.109
   L-arginine + Succinyl-CoA -> CoA + H+ + N2-Succinyl-L-arginine  (cytosol)
   Genes: A1YY_RS14475 or WP_000989429.1

25. Succinylarginine dihydrolase (SADH), EC 2.6.1.69
   2 H2O + 2 H+ + N2-Succinyl-L-arginine -> CO2 + 2 Ammonium + N2-Succinyl-L-ornithine  (cytosol)
   Genes: A1YY_RS14485 or WP_001599987.1

26. Succinylornithine transaminase (SOTA), EC 2.6.1.81
   2-Oxoglutarate + N2-Succinyl-L-ornithine -> L-glutamate + N2-Succinyl-L-glutamate 5-semialdehyde  (cytosol)
   Genes: A1YY_RS14470

27. Succinylglutamic semialdehyde dehydrogenase (SGSAD), EC 1.2.1.71
   H2O + NAD+ + N2-Succinyl-L-glutamate 5-semialdehyde -> 2 H+ + NADH + N2-Succinyl-L-glutamate  (cytosol)
   Genes: A1YY_RS14480

28. Succinylglutamate desuccinylase (SGDS), EC 3.5.1.96
   H2O + N2-Succinyl-L-glutamate -> L-glutamate + Succinate  (cytosol)
   Genes: (A1YY_RS14490 or WP_001599986.1) or (WP_001599986.1 or A1YY_RS14490)

29. Carbamate kinase (CBMK)
   ATP + CO2 + Ammonium -> ADP + Carbamoyl phosphate + 2 H+  (cytosol)
   Genes: WP_000855377.1 or A1YY_RS20675 or WP_000661629.1 or A1YY_RS21680

30. N-acetylornithine carbamoyltransferase (ACOCT), EC 2.1.3.9
   N(2)-acetyl-L-ornithine + Carbamoyl phosphate -> N-Acetyl-L-citrulline + phosphate  (cytosol)
   Genes: A1YY_RS11035 or A1YY_RS08545 or WP_000098633.1 or WP_001600284.1

31. Creatinine iminohydrolase (CRTNIH)
   creatinine + H2O + H+ <-> N-Methylhydantoin + Ammonium  (cytosol)
   Genes: WP_001176295.1 or A1YY_RS16865

32. L-Erythro-4-Hydroxyglutamate:2-Oxoglutarate Aminotransferase (EHGLAT), EC 2.6.1.1
   2-Oxoglutarate + erythro-4-hydroxy-L-glutamate(1-) -> 4-hydroxy-2-oxoglutarate(2-) + L-glutamate  (cytosol)
   Genes: A1YY_RS18490 or WP_000462687.1

33. 2-dehydro-3-deoxy-phosphogluconate aldolase (DDPGA), EC 4.1.2.14
   4-hydroxy-2-oxoglutarate(2-) <-> glyoxylate + Pyruvate  (cytosol)
   Genes: (A1YY_RS13965 and A1YY_RS13965) or A1YY_RS13965

34. gamma-glutamyl-gamma aminobutyric acid dehydrogenase (GGGABADr), EC 1.2.1.-
   gamma-glutamyl-gamma-butyraldehyde + H2O + NADP+ <-> gamma-glutamyl-gamma aminobutyric acid + 2 H+ + NADPH  (cytosol)
   Genes: A1YY_RS16720 or (A1YY_RS06015 or WP_001289165.1 or WP_000799956.1)

35. Gamma-glutamyl-gamma aminobutyric acid dehydrogenase, NAD (GGGABARr), EC 1.2.1.-
   gamma-glutamyl-gamma-butyraldehyde + H2O + NAD+ <-> gamma-glutamyl-gamma aminobutyric acid + 2 H+ + NADH  (cytosol)
   Genes: A1YY_RS16720 or (A1YY_RS06015 or WP_001289165.1 or WP_000799956.1)

36. methylthioadenosine nucleosidase (MTAN), EC 3.2.2.16
   5-Methylthioadenosine + H2O -> 5-Methylthio-D-ribose + Adenine  (cytosol)
   Genes: A1YY_RS00450 and A1YY_RS00450

37. L-ProlineNADP+ 5-oxidoreductase (P5CRyr), EC 1.5.1.2
   NADP+ + L-proline <-> 1-Pyrroline-5-carboxylate + 2 H+ + NADPH  (cytosol)
   Genes: WP_001295331.1 or A1YY_RS21385

38. L-ProlineNAD+ 5-Oxidoreductase (PRO1x), EC 1.5.1.2, 1.5.99.8
   NAD+ + L-proline -> 1-Pyrroline-5-carboxylate + 2 H+ + NADH  (cytosol)
   Genes: WP_001295331.1 or A1YY_RS21385

39. Proline Dehydrogenase (PROD2), EC 1.5.-.-, 1.5.99.8
   FAD + L-proline -> 1-Pyrroline-5-carboxylate + FADH2 + H+  (cytosol)
   Genes: A1YY_RS18040

40. Proline dehydrogenase (trans-4-Hydroxy-L-proline) (PROD3), EC 1.5.99.8
   trans-4-hydroxy-L-proline + FAD <-> L-1-Pyrroline-3-hydroxy-5-carboxylate + FADH2 + H+  (cytosol)
   Genes: A1YY_RS18040

41. Glutathionylspermidine amidase (GSPMDA), EC 3.5.1.78
   Glutathionylspermidine + H2O -> Reduced glutathione + Spermidine  (cytosol)
   Genes: A1YY_RS08125

42. Glutathionylspermidine synthetase (GSPMDS), EC 6.3.1.8
   ATP + Reduced glutathione + Spermidine -> ADP + Glutathionylspermidine + H+ + phosphate  (cytosol)
   Genes: A1YY_RS08125

43. Spermidine acetyltransferase (SPMDAT1), EC 2.3.1.57
   Acetyl-CoA + Spermidine -> N(1)-acetylspermidinium(2+) + CoA + H+  (cytosol)
   Genes: A1YY_RS15295 or WP_001138584.1

44. Spermidine acetyltransferase (N8) (SPMDAT2), EC 2.3.1.57, 2.6.1.29
   Acetyl-CoA + Spermidine -> CoA + H+ + N(8)-acetylspermidinium(2+)  (cytosol)
   Genes: WP_001138584.1 or A1YY_RS15295